Leucine Degradation and HMG-CoA Metabolism in Cytophaga hutchinsonii ATCC 33406
Subsystem of Cytophaga hutchinsonii ATCC 33406 SEED model (ModelSEED/ProjectNotebooks), a genome-scale metabolic model of Cytophaga hutchinsonii ATCC 33406. It holds 8 reactions and 7 genes.

1. 3-Methylcrotonoyl-CoA:carbon-dioxide ligase (ADP-forming), EC 6.4.1.4
   ATP + H2CO3 + Dimethylacryloyl-CoA <-> ADP + Phosphate + H+ + 3-Methylglutaconyl-CoA  (cytosol)
   Genes: peg.715

2. (S)-3-Hydroxy-3-methylglutaryl-CoA hydro-lyase, EC 4.2.1.18
   HMG-CoA <-> H2O + 3-Methylglutaconyl-CoA  (cytosol)
   Genes: peg.2839

3. L-Leucine:2-oxoglutarate aminotransferase, EC 2.6.1.6
   2-Oxoglutarate + L-Leucine <-> L-Glutamate + 4MOP  (cytosol)
   Genes: peg.2701

4. rxn07432, EC 1.2.4.4
   TPP + H+ + 4MOP -> CO2 + 3-Methyl-1-hydroxybutyl-TPP  (cytosol)
   Genes: peg.3039

5. rxn07433, EC 1.2.4.4
   Lipoamide + 3-Methyl-1-hydroxybutyl-TPP <-> TPP + S-(3-Methylbutanoyl)-dihydrolipoamide-E  (cytosol)
   Genes: peg.3039

6. 3-methylbutanoyl-CoA:enzyme N6-(dihydrolipoyl)lysine, EC 2.3.1.168
   Dihydrolipoamide + Isovaleryl-CoA <-> CoA + S-(3-Methylbutanoyl)-dihydrolipoamide-E  (cytosol)
   Genes: peg.2427

7. (S)-3-Hydroxy-3-methylglutaryl-CoA acetoacetate-lyase, EC 4.1.3.4
   HMG-CoA <-> Acetyl-CoA + Acetoacetate  (cytosol)
   Genes: peg.1369

8. Acetoacetate:CoA ligase (AMP-forming), EC 6.2.1.16
   ATP + CoA + H+ + Acetoacetate -> PPi + AMP + Acetoacetyl-CoA  (cytosol)
   Genes: peg.2847